Pyruvate metabolism in Ureaplasma urealyticum serovar 2 str ATCC 27814
Subsystem of AGORA2 Ureaplasma urealyticum serovar 2 str ATCC 27814, a genome-scale metabolic model of Ureaplasma urealyticum serovar 2 str ATCC 27814, version 2.01. It holds 4 reactions and 5 genes.

1. acetate kinase, EC 2.7.2.1
   Acetate + ATP ⇌ Acetyl phosphate + ADP  (cytosol)
   Genes: WP_038111056.1 or UUR2_RS02620
   MetaNetX MNXR390

2. phosphotransacetylase, EC 2.3.1.8
   Acetyl-CoA + phosphate ⇌ Acetyl phosphate + CoA  (cytosol)
   Genes: UUR2_RS00400
   MetaNetX MNXR4502

3. (R)-Acetoin racemase
   (R)-Acetoin ⇌ (S)-Acetoin  (cytosol)
   Genes: UUR2_RS02370

4. S lactate acetaldehyde lyase formate forming
   L-lactate → Acetaldehyde + Formate  (cytosol)
   Genes: UUR2_RS03355